One subsystem of Gut microbiome atlas model msp_0020, a genome-scale metabolic model of [Clostridium] clostridioforme 1 (metagenomic species pangenome msp_0020): 4 reactions.
The model file names no subsystems; reactions are grouped by the subsystem or pathway that their identifiers have in BiGG, VMH, KEGG or MetaCyc, so a group may be only a fragment of its pathway.

reaction | equation | compartment | EC | gene rule | PMID
Ammonia:(acceptor) oxidoreductase | NADH + 2 H+ + Hydroxylamine → H2O + NAD + NH3 | cytosol | 1.7.1.10, 1.7.99.1 | - | -
ATP:carbamate phosphotransferase | ADP + Carbamoylphosphate → ATP + H+ + Carbamate | cytosol | 2.7.2.2 | - | -
ammonium-hydroxide:NADP+ oxidoreductase | H2O + 3 NAD + NH4OH → 3 NADH + 3 H+ + Nitrite | cytosol | 1.7.1.4 | - | -
ethylnitronate:oxygen 2-oxidoreductase (nitrite-forming) | O2 + FMNH2 + Ethylnitronate → H2O + FMN + Acetaldehyde + Nitrite | cytosol | 1.13.12.16 | - | -

Subsystem: Nitrogen metabolism